One subsystem of Lactobacillus paracasei strain CAUH35 (Tjmoutinho/Lactobacillus), a genome-scale metabolic model of Lacticaseibacillus paracasei: 7 reactions and 8 genes.
The model file names no subsystems; reactions are grouped by the subsystem or pathway that their identifiers have in BiGG, VMH, KEGG or MetaCyc, so a group may be only a fragment of its pathway.

1. D-xylose aldose-ketose-isomerase, EC 5.3.1.5
   Xylose <=> D-Lyxulose  (cytosol)
   Genes: 1597_._19_._peg_._1100

2. UTP:alpha-D-glucose-1-phosphate uridylyltransferase, EC 2.7.7.9
   UTP + Glucose-1-phosphate <=> PPi + UDP-glucose  (cytosol)
   Genes: 1597_._19_._peg_._1063

3. rxn05122, EC 3.2.1.67
   H2O + Digalacturonate <=> 2 D-Galacturonate  (cytosol)
   Genes: 1597_._19_._peg_._907

4. L-ribulose-5-phosphate 3-epimerase, EC 5.-.-.-, 5.1.3.1, 5.1.3.22
   L-ribulose-5-phosphate <=> L-Xylulose 5-phosphate  (cytosol)
   Genes: 1597_._19_._peg_._1772 or 1597_._19_._peg_._614

5. L-Arabitol:NADP+ 1-oxidoreductase, EC 1.1.1.21
   NADP + L-Lyxitol <=> NADPH + H+ + L-Arabinose  (cytosol)
   Genes: 1597_._19_._peg_._243

6. L-Arabinose aldose-ketose-isomerase, EC 5.3.1.4
   L-Arabinose <=> L-Ribulose  (cytosol)
   Genes: 1597_._19_._peg_._294

7. L-xylulose 1-phosphate glycolaldehyde-lyase (glycerone-phosphate-forming), EC 4.1.2.19
   L-Xylulose 1-phosphate <=> Glycerone-phosphate + Glycolaldehyde  (cytosol)
   Genes: 1597_._19_._peg_._196

Subsystem: Pentose and glucuronate interconversions